Tryptophan metabolism in Lacticaseibacillus casei BL23
Subsystem of Lactobacillus casei BL23 (Tjmoutinho/Lactobacillus), a genome-scale metabolic model of Lacticaseibacillus casei BL23. It holds 3 reactions and 2 genes.
The model file names no subsystems; reactions are grouped by the subsystem or pathway that their identifiers have in BiGG, VMH, KEGG or MetaCyc, so a group may be only a fragment of its pathway.

- H2O + NADP + 5-(2'-Formylethyl)-4,6-dihydroxypicolinate ⇌ NADPH + 2 H+ + 5-(2'-Carboxyethyl)-4,6-dihydroxypicolinate in the cytosol. rxn03366 (EC 1.2.1.-), encoded by 543734_._4_._peg_._91.
- H2O + NAD + 5-(2'-Formylethyl)-4,6-dihydroxypicolinate ⇌ NADH + 2 H+ + 5-(2'-Carboxyethyl)-4,6-dihydroxypicolinate in the cytosol. rxn03365 (EC 1.2.1.-), encoded by 543734_._4_._peg_._91.
- NAD + CoA + H+ + 2-Oxoadipate ⇌ NADH + CO2 + Glutaryl-CoA in the cytosol. 2-oxoadipate dehydrogenase complex (EC 1.2.4.2, 1.8.1.4, 2.3.1.61), encoded by 543734_._4_._peg_._480.

Genes: 543734_._4_._peg_._91, 543734_._4_._peg_._480